Pathway: Fructose and mannose metabolism - Lysobacter antibioticus 76
KEGG pathway lab00051
Organism: Lysobacter antibioticus 76 (Prokaryotes > Bacteria > other Gammaproteobacteria > Lysobacter)
Genes are placed on KEGG's reference pathway by orthology. The organism may not use every step.
Class: Metabolism > Carbohydrate metabolism

[GDP-Man biosynthesis, Fru-6P => GDP-Man (module M01000, complete in this genome)]
1. D-Fructose 6-phosphate <=> D-Mannose 6-phosphate. D-Mannose 6-phosphate <=> D-Fructose 6-phosphate (R00772, EC 5.3.1.8). Catalysed by mannose-1-phosphate guanylyltransferase / mannose-6-phosphate isomerase: LA76x_1088.
2. D-Mannose 6-phosphate <=> D-Mannose 1-phosphate (R01818, EC 5.4.2.8). Catalysed by phosphomannomutase / phosphoglucomutase: LA76x_4631.
3. D-Mannose 1-phosphate => GDP-mannose. GTP + D-Mannose 1-phosphate <=> Diphosphate + GDP-mannose (R00885, EC 2.7.7.13). Catalysed by mannose-1-phosphate guanylyltransferase / mannose-6-phosphate isomerase: LA76x_1088.

[GDP-6-deoxy-Tal biosynthesis, GDP-Man => GDP-6-deoxy-Tal (module M01019, complete in this genome)]
1. GDP-mannose => GDP-4-dehydro-6-deoxy-D-mannose. GDP-mannose <=> GDP-4-dehydro-6-deoxy-D-mannose + H2O (R00888, EC 4.2.1.47). Catalysed by GDPmannose 4,6-dehydratase: gmd (LA76x_1076).
2. GDP-4-dehydro-6-deoxy-D-mannose => GDP-6-deoxy-D-talose. GDP-6-deoxy-D-talose + NAD+ <=> GDP-4-dehydro-6-deoxy-D-mannose + NADH + H+ (R03396, EC 1.1.1.135). Catalysed by GDP-6-deoxy-D-talose 4-dehydrogenase: LA76x_1077. Alternatively: GDP-6-deoxy-D-talose + NADP+ <=> GDP-4-dehydro-6-deoxy-D-mannose + NADPH + H+ (R03398, EC 1.1.1.135). Catalysed by GDP-6-deoxy-D-talose 4-dehydrogenase: LA76x_1077.

[Further reactions]
* D-Fructose => D-Fructose 6-phosphate. ATP + D-Fructose <=> ADP + D-Fructose 6-phosphate (R00760, EC 2.7.1.4). Catalysed by fructokinase: frk1 (LA76x_0379).
* D-Fructose 6-phosphate => D-Fructose 1,6-bisphosphate. ATP + D-Fructose 6-phosphate <=> ADP + D-Fructose 1,6-bisphosphate (R00756, EC 2.7.1.11). Catalysed by ATP-dependent phosphofructokinase / diphosphate-dependent phosphofructokinase: LA76x_4220.
* D-Fructose 1,6-bisphosphate => D-Fructose 6-phosphate. D-Fructose 1,6-bisphosphate + H2O <=> D-Fructose 6-phosphate + Orthophosphate (R00762, EC 3.1.3.11). Catalysed by fructose-1,6-bisphosphatase I: LA76x_0032.
* D-Fructose 6-phosphate <=> D-Fructose 1,6-bisphosphate. Diphosphate + D-Fructose 6-phosphate <=> Orthophosphate + D-Fructose 1,6-bisphosphate (R00764, EC 2.7.1.90). Catalysed by ATP-dependent phosphofructokinase / diphosphate-dependent phosphofructokinase: LA76x_4220.
* D-Fructose 1,6-bisphosphate <=> D-Glyceraldehyde 3-phosphate. D-Fructose 1,6-bisphosphate <=> Glycerone phosphate + D-Glyceraldehyde 3-phosphate (R01068, EC 4.1.2.13). Catalysed by fructose-bisphosphate aldolase, class I: fbab (LA76x_1368).
* D-Glyceraldehyde 3-phosphate <=> Glycerone phosphate (R01015, EC 5.3.1.1). Catalysed by triosephosphate isomerase (TIM): tpiA (LA76x_2989).
* D-Fructose 1-phosphate <=> Glycerone phosphate + D-Glyceraldehyde (R02568, EC 4.1.2.13). Catalysed by fructose-bisphosphate aldolase, class I: fbab.
* D-Mannose => D-Mannose 6-phosphate. Protein N(pi)-phospho-L-histidine + D-Mannose <=> Protein histidine + D-Mannose 6-phosphate (R02630, EC 2.7.1.191). Catalysed by mannose PTS system EIIA component: LA76x_1559.
* L-Fuculose 1-phosphate => (S)-Lactaldehyde + Glycerone phosphate. L-Fuculose 1-phosphate <=> Glycerone phosphate + (S)-Lactaldehyde (R02262, EC 4.1.2.17). Catalysed by L-fuculose-phosphate aldolase: LA76x_0611.

[Other genes on the map]
* LA76x_0378: N-acylglucosamine 2-epimerase family protein [K29027; EC 5.3.1.7]

[Modules complete in this genome]
* GDP-Man biosynthesis, Fru-6P => GDP-Man (M01000)
* GDP-6-deoxy-Tal biosynthesis, GDP-Man => GDP-6-deoxy-Tal (M01019)
